Alternate Carbon and Nitrogen source, Amines and Polyamines Metabolism in an organism or community that the file does not name
Subsystem of SRR9222392.asm1 (Gibbons-Lab/2021_microbiome_course_data), a genome-scale metabolic model of an organism or community that the file does not name. It holds 7 reactions and 2 genes.
The model file names no subsystems; reactions are grouped by the subsystem or pathway that their identifiers have in BiGG, VMH, KEGG or MetaCyc, so a group may be only a fragment of its pathway.

1. CHOLINE-SULFATASE-RXN (CHOLSH), EC 3.1.6.6
   Choline sulfate + H2O → Choline + H+ + Sulfate  (cytosol)
   Genes: k79_339_8
   Rhea 20820, 20821; KEGG R01028; MetaNetX MNXR96704

2. Creatinase (CREAT)
   Creatine cytosol + H2O → Sarcosine + Urea  (cytosol)
   Genes: k79_339_37

3. Carnitine 3 dehydrogenase (CRNDH)
   L-Carnitine + NAD+ → 3 dehydrocarnitine + H+ + NADH  (cytosol)

4. 3 oxoacid CoA transferase  Succinyl CoA dehydrocarnitine (OCOAT4)
   3 dehydrocarnitine + Succinyl-CoA → 3 dehydrocarnitine coenzyme A + Succinate  (cytosol)

5. Glycine betaine CoA C acetyltransferase (GLYBACT1r)
   CoA + 3 dehydrocarnitine coenzyme A ⇌ Acetyl-CoA + Glycine betaine coenzyme A  (cytosol)

6. Glycine betaine CoA thioesterase (GLYBCOAT)
   Glycine betaine coenzyme A + H2O → CoA + Glycine betaine + H+  (cytosol)

7. Gamma glutamyl gamma aminobutyric acid dehydrogenase (GGGABADxr)
   Gamma-glutamyl-gamma-butyraldehyde + H2O + NAD+ ⇌ Gamma-glutamyl-gamma aminobutyric acid + 2 H+ + NADH  (cytosol)

Genes: k79_339_8, k79_339_37